Glutathione metabolism - Treponema pallidum Fribourg-Blanc
KEGG pathway tpb00480
Organism: Treponema pallidum Fribourg-Blanc (Prokaryotes > Bacteria > Spirochaetota > Treponema)
Derived from the reference map by orthology, which does not show that the pathway is active here.
Class: Metabolism > Metabolism of other amino acids

Reactions
  NADP+ => NADPH. 6-Phospho-D-gluconate + NADP+ <=> D-Ribulose 5-phosphate + CO2 + NADPH + H+ (R01528, EC 1.1.1.44). Catalysed by 6-phosphogluconate dehydrogenase: gnd (TPFB_0331).
  NADP+ => NADPH. beta-D-Glucose 6-phosphate + NADP+ <=> D-Glucono-1,5-lactone 6-phosphate + NADPH + H+ (R02736, EC 1.1.1.363, 1.1.1.49). Catalysed by glucose-6-phosphate 1-dehydrogenase: zwf (TPFB_0478).
